EMBL GEMs Klebsiella pneumoniae subsp pneumoniae HS11286: Oxidative Phosphorylation
Organism: Klebsiella pneumoniae subsp pneumoniae HS11286
43 reactions and 85 genes.
The model file names no subsystems; reactions are grouped by the subsystem or pathway that their identifiers have in BiGG, VMH, KEGG or MetaCyc, so a group may be only a fragment of its pathway.

- ADP [cytosol] + Phosphate [cytosol] + 4 H+ [periplasm] => ATP [cytosol] + 3 H+ [cytosol] + H2O [cytosol]. ATP synthase (four protons for one ATP) (periplasm) (EC 3.6.3.14), encoded by (YP_005229606.1 and YP_005229607.1 and YP_005229608.1 and YP_005229609.1 and YP_005229610.1 and YP_005229611.1 and YP_005229612.1 and YP_005229613.1) or (YP_005229606.1 and YP_005229607.1 and YP_005229608.1 and YP_005229609.1 and YP_005229610.1 and YP_005229611.1 and YP_005229612.1 and YP_005229613.1 and YP_005229614.1).
- ATP [cytosol] + H2O [cytosol] + Calcium [extracellular space] => ADP [cytosol] + Calcium [cytosol] + H+ [cytosol] + Phosphate [cytosol]. Calcium transport via ABC system (EC 3.6.3.8), encoded by YP_005225692.1 or YP_005225916.1.
- 2 H+ [cytosol] + 0.5 O2 [cytosol] + Ubiquinol-8 [cytosol] => H2O [cytosol] + Ubiquinone-8 [cytosol] + 2 H+ [extracellular space]. Cytochrome oxidase bd (ubiquinol-8: 2 protons), encoded by YP_005225874.1 and YP_005225875.1.
- 2 H+ [cytosol] + 0.5 O2 [cytosol] + Ubiquinol-8 [cytosol] => H2O [cytosol] + Ubiquinone-8 [cytosol] + 2 H+ [periplasm]. Cytochrome oxidase bd (ubiquinol-8: 2 protons) (periplasm), encoded by (YP_005225874.1 and YP_005225875.1) or (YP_005226334.1 and YP_005227205.1).
- 4 H+ [cytosol] + 0.5 O2 [cytosol] + Ubiquinol-8 [cytosol] => H2O [cytosol] + Ubiquinone-8 [cytosol] + 4 H+ [periplasm]. Cytochrome oxidase bo3 (ubiquinol-8: 4 protons) (periplasm), encoded by YP_005225431.1 and YP_005225432.1 and YP_005225433.1 and YP_005225434.1.
- Formate [cytosol] + 3 H+ [cytosol] + Ubiquinone-8 [cytosol] => CO2 [cytosol] + Ubiquinol-8 [cytosol] + 2 H+ [extracellular space]. Formate dehydrogenase (quinone-8: 2 protons) (EC 1.2.2.1), encoded by YP_005224622.1 or (YP_005224338.1 and YP_005224339.1 and YP_005224340.1) or (YP_005227134.1 and YP_005227135.1 and YP_005227136.1).
- 2 H+ [cytosol] + Ubiquinone-8 [cytosol] + Formate [periplasm] => Ubiquinol-8 [cytosol] + CO2 [periplasm] + H+ [periplasm]. Formate dehydrogenase (quinone-8) (periplasm), encoded by (YP_005224338.1 and YP_005227136.1) or (YP_005224338.1 and YP_005224339.1 and YP_005224340.1) or (YP_005224338.1 and YP_005224339.1 and YP_005227136.1) or (YP_005227134.1 and YP_005227135.1 and YP_005227136.1) or (YP_005227134.1 and YP_005227135.1 and YP_005227137.1).
- 2 H+ [cytosol] + Ubiquinone-8 [cytosol] + Formate [periplasm] => CO2 [cytosol] + Ubiquinol-8 [cytosol] + H+ [periplasm]. Formate dehydrogenase (quinone-8) (periplasm) (EC 1.2.2.1), encoded by (YP_005224338.1 and YP_005224339.1 and YP_005224340.1) or (YP_005227134.1 and YP_005227135.1 and YP_005227136.1).
- Glycerol 3-phosphate + Ubiquinone-8 => Dihydroxyacetone phosphate + Ubiquinol-8 in the cytosol. Glycerol-3-phosphate dehydrogenase (ubiquinone-8), encoded by YP_005229244.1 or (YP_005228013.1 and YP_005228014.1 and YP_005228015.1).
- 2-Demethylmenaquinone 8 + Glycerol 3-phosphate => 2-Demethylmenaquinol 8 + Dihydroxyacetone phosphate in the cytosol. Glycerol-3-phosphate dehydrogenase (demethylmenaquinone-8) (EC 1.1.99.5), encoded by YP_005228013.1 and YP_005228014.1 and YP_005228015.1.
- Ubiquinone-8 [cytosol] + D-Glucose [extracellular space] + H2O [extracellular space] => Ubiquinol-8 [cytosol] + D-Gluconate [extracellular space] + H+ [extracellular space]. Glucose dehydrogenase (ubiquinone-8 as acceptor), encoded by YP_005225158.1.
- Ubiquinone-8 [cytosol] + D-Glucose [periplasm] + H2O [periplasm] => Ubiquinol-8 [cytosol] + D-Gluconate [periplasm] + H+ [periplasm]. Glucose dehydrogenase (ubiquinone-8 as acceptor) (periplasm), encoded by YP_005225158.1 or YP_005226003.1.
- 2 H+ [cytosol] + H2 [cytosol] + Ubiquinone-8 [cytosol] => Ubiquinol-8 [cytosol] + 2 H+ [periplasm]. Hydrogenase (ubiquinone-8: 2 protons) (periplasm), encoded by YP_005228429.1 and YP_005228430.1 and YP_005228431.1 and YP_005228432.1 and YP_005228433.1 and YP_005228434.1.
- D-Lactate + Ubiquinone-8 => Pyruvate + Ubiquinol-8 in the cytosol. D-lactate dehydrogenase, encoded by YP_005227933.1.
- H2O + Pyruvate + Ubiquinone-8 => Acetate + CO2 + Ubiquinol-8 in the cytosol. Pyruvate oxidase, encoded by YP_005226081.1.
- L-Lactate + Ubiquinone-8 => Pyruvate + Ubiquinol-8 in the cytosol. L-Lactate dehydrogenase (ubiquinone) (EC 1.1.2.3), encoded by YP_005227433.1 or YP_005229409.1.
- 4 H+ [cytosol] + NADH [cytosol] + Ubiquinone-8 [cytosol] => NAD+ [cytosol] + Ubiquinol-8 [cytosol] + 3 H+ [periplasm]. NADH dehydrogenase (ubiquinone-8 & 3 protons) (periplasm) (EC 1.6.5.3), encoded by YP_005228033.1 and YP_005228034.1 and YP_005228035.1 and YP_005228036.1 and YP_005228037.1 and YP_005228038.1 and YP_005228039.1 and YP_005228040.1 and YP_005228041.1 and YP_005228042.1 and YP_005228043.1 and YP_005228044.1 and YP_005228045.1.
- 2-Demethylmenaquinone 8 [cytosol] + 4 H+ [cytosol] + NADH [cytosol] => 2-Demethylmenaquinol 8 [cytosol] + NAD+ [cytosol] + 3 H+ [periplasm]. NADH dehydrogenase (demethylmenaquinone-8 & 3 protons) (periplasm) (EC 1.6.5.3), encoded by YP_005228033.1 and YP_005228034.1 and YP_005228035.1 and YP_005228036.1 and YP_005228037.1 and YP_005228038.1 and YP_005228039.1 and YP_005228040.1 and YP_005228041.1 and YP_005228042.1 and YP_005228043.1 and YP_005228044.1 and YP_005228045.1.
- H+ + NADH + Ubiquinone-8 => NAD+ + Ubiquinol-8 in the cytosol. NADH dehydrogenase (ubiquinone-8 ), encoded by YP_005226285.1.
- 2-Demethylmenaquinone 8 + H+ + NADH => 2-Demethylmenaquinol 8 + NAD+ in the cytosol. NADH dehydrogenase (demethylmenaquinone-8 & 0 protons), encoded by YP_005226285.1.
- H+ + NADPH + Ubiquinone-8 => NADP+ + Ubiquinol-8 in the cytosol. NADPH Quinone Reductase (Ubiquinone-8), encoded by YP_005224575.1 or YP_005224901.1 or YP_005226453.1 or YP_005228869.1.
- 2-Demethylmenaquinone 8 + H+ + NADPH => 2-Demethylmenaquinol 8 + NADP+ in the cytosol. NADPH Quinone Reductase (2-Demethylmenaquinone-8), encoded by YP_005224901.1 or YP_005228869.1.
- NAD+ + NADPH => NADH + NADP+ in the cytosol. NAD transhydrogenase (EC 1.6.1.3), encoded by YP_005224404.1 or (YP_005226733.1 and YP_005226734.1).
- 2 H+ [cytosol] + Nitrate [cytosol] + Ubiquinol-8 [cytosol] => H2O [cytosol] + Nitrite [cytosol] + Ubiquinone-8 [cytosol] + 2 H+ [periplasm]. Nitrate reductase (Ubiquinol-8) (periplasm), encoded by (YP_005227150.1 and YP_005227152.1 and YP_005227153.1 and YP_005227154.1) or (YP_005227506.1 and YP_005227507.1 and YP_005227508.1 and YP_005227509.1).
- 5 H+ + 3 NADH + Nitrite => 2 H2O + 3 NAD+ + Ammonium in the cytosol. Nitrite Reductase (NADH) (EC 1.7.1.4), encoded by YP_005229204.1 and YP_005229205.1.
- H+ + NADPH + Ubiquinone => NADP+ + Ubiquinol in the cytosol. QRr, encoded by YP_005226404.1.
- FADH2 + Ubiquinone-8 => FAD + Ubiquinol-8 in the cytosol. Succinate dehyrdogenase, encoded by YP_005225864.1 and YP_005225865.1 and YP_005225867.1 and YP_005225868.1.
- Ubiquinone-8 + Succinate => Fumarate + Ubiquinol-8 in the cytosol. Succinate dehydrogenase (irreversible), encoded by YP_005225864.1 and YP_005225865.1 and YP_005225867.1 and YP_005225868.1.
- NADH [cytosol] + NADP+ [cytosol] + 2 H+ [extracellular space] => 2 H+ [cytosol] + NAD+ [cytosol] + NADPH [cytosol]. NAD(P) transhydrogenase (EC 1.6.1.1), encoded by YP_005226733.1 and YP_005226734.1.
- NADH [cytosol] + NADP+ [cytosol] + 2 H+ [periplasm] => 2 H+ [cytosol] + NAD+ [cytosol] + NADPH [cytosol]. NAD(P) transhydrogenase (periplasm) (EC 1.6.1.1), encoded by YP_005226733.1 and YP_005226734.1.
- H+ + NADPH + Oxidized thioredoxin => NADP+ + Reduced thioredoxin in the cytosol. Thioredoxin reductase (NADPH) (EC 1.8.1.9), encoded by YP_005225518.1 or YP_005225789.1 or YP_005226098.1 or YP_005228277.1 or (YP_005224429.1 and YP_005226098.1) or (YP_005225518.1 and YP_005226098.1).
- Menaquinol 8 [cytosol] + Dimethyl sulfoxide [periplasm] => Menaquinone 8 [cytosol] + Dimethyl sulfide [periplasm] + H2O [periplasm]. Dimethyl sulfoxide reductase (Menaquinol 8) (periplasm), no gene assigned.
- Formate [cytosol] + 3 H+ [cytosol] + Menaquinone 8 [cytosol] => CO2 [cytosol] + Menaquinol 8 [cytosol] + 2 H+ [extracellular space]. Formate Dehydrogenase (menaquinone-8: 2 protons) (EC 1.2.2.1), encoded by (YP_005224338.1 and YP_005224339.1 and YP_005224340.1) or (YP_005227134.1 and YP_005227135.1 and YP_005227136.1).
- 2 H+ [cytosol] + Menaquinol 8 [cytosol] + Nitrate [cytosol] => H2O [cytosol] + Menaquinone 8 [cytosol] + Nitrite [cytosol] + 2 H+ [periplasm]. Nitrate reductase (Menaquinol-8) (periplasm), encoded by (YP_005227150.1 and YP_005227152.1 and YP_005227153.1 and YP_005227154.1) or (YP_005227506.1 and YP_005227507.1 and YP_005227508.1 and YP_005227509.1).
- 2 H+ [cytosol] + Menaquinone 8 [cytosol] + Formate [periplasm] => Menaquinol 8 [cytosol] + CO2 [periplasm] + H+ [periplasm]. Formate Dehydrogenase (menaquinone-8) (periplasm), encoded by (YP_005224338.1 and YP_005224339.1 and YP_005224340.1) or (YP_005224338.1 and YP_005224339.1 and YP_005227136.1) or (YP_005227134.1 and YP_005227135.1 and YP_005227136.1) or (YP_005227134.1 and YP_005227135.1 and YP_005227137.1).
- Menaquinol 8 [cytosol] + Tetrathionate [periplasm] => Menaquinone 8 [cytosol] + 2 H+ [periplasm] + 2 Thiosulfate [periplasm]. Tetrathionate Dehydrogenase menaquinone 8  periplasm, no gene assigned.
- 2 H+ [cytosol] + Menaquinone 8 [cytosol] + Formate [periplasm] => CO2 [cytosol] + Menaquinol 8 [cytosol] + H+ [periplasm]. Formate Dehydrogenase (menaquinone-8) (periplasm) (EC 1.2.2.1), encoded by (YP_005224338.1 and YP_005224339.1 and YP_005224340.1) or (YP_005227134.1 and YP_005227135.1 and YP_005227136.1).
- Menaquinol 8 [cytosol] + H+ [periplasm] + Trimethylamine N-oxide [periplasm] => Menaquinone 8 [cytosol] + H2O [periplasm] + Trimethylamine [periplasm]. Trimethylamine N-oxide reductase (menaquinol 8) (periplasm), no gene assigned.
- Glycerol 3-phosphate + Menaquinone 8 => Dihydroxyacetone phosphate + Menaquinol 8 in the cytosol. Glycerol-3-phosphate dehydrogenase (menaquinone-8), encoded by YP_005228013.1 and YP_005228014.1 and YP_005228015.1.
- L-Lactate + Menaquinone 8 => Menaquinol 8 + Pyruvate in the cytosol. L-Lactate dehydrogenase (menaquinone) (EC 1.1.2.3), encoded by YP_005227433.1 or YP_005229409.1.
- H+ + Menaquinone 8 + NADH => Menaquinol 8 + NAD+ in the cytosol. NADH dehydrogenase (menaquinone-8 & 0 protons), encoded by YP_005226204.1 or YP_005226285.1.
- 4 H+ [cytosol] + Menaquinone 8 [cytosol] + NADH [cytosol] => Menaquinol 8 [cytosol] + NAD+ [cytosol] + 3 H+ [periplasm]. NADH dehydrogenase (menaquinone-8 & 3 protons) (periplasm) (EC 1.6.5.3), encoded by YP_005228033.1 and YP_005228034.1 and YP_005228035.1 and YP_005228036.1 and YP_005228037.1 and YP_005228038.1 and YP_005228039.1 and YP_005228040.1 and YP_005228041.1 and YP_005228042.1 and YP_005228043.1 and YP_005228044.1 and YP_005228045.1.
- H+ + Menaquinone 8 + NADPH => Menaquinol 8 + NADP+ in the cytosol. NADPH Quinone Reductase (Menaquinone-8), encoded by YP_005224901.1 or YP_005226204.1 or YP_005228869.1.